AGORA2 Escherichia coli 97 0259: Transport, periplasmatic (part 4 of 5)
Organism: Escherichia coli 97 0259
1151 reactions.

688. Ketoprofen (2-(3-Benzoylphenyl)Propionic Acid) diffusion extracellular to periplasm
   Ketoprofen (2-(3-Benzoylphenyl)Propionic Acid) [extracellular space] <=> Ketoprofen (2-(3-Benzoylphenyl)Propionic Acid) [periplasm]

689. potassium diffusion extracellular to periplasm
   potassium [extracellular space] <=> potassium [periplasm]

690. potassium transport via uniport reversible (facilitated diffusion), periplasmatic
   potassium [periplasm] <=> potassium [cytosol]

691. potassium proton antiporter irreversible, periplasmatic
   H+ [periplasm] + potassium [cytosol] => H+ [cytosol] + potassium [periplasm]

692. Lactulose diffusion extracellular to periplasm
   Lactulose [extracellular space] <=> Lactulose [periplasm]

693. Lactulose transport via proton symport, periplasmatic
   H+ [periplasm] + Lactulose [periplasm] <=> H+ [cytosol] + Lactulose [cytosol]

694. D-lactate diffusion extracellular to periplasm
   D-lactate [extracellular space] <=> D-lactate [periplasm]

695. D-Lactate Transport via Proton Symport, periplasmatic
   H+ [periplasm] + D-lactate [periplasm] <=> H+ [cytosol] + D-lactate [cytosol]

696. L-lactate diffusion extracellular to periplasm
   L-lactate [extracellular space] <=> L-lactate [periplasm]

697. L-Lactate Reversible Transport via Proton Symport, periplasmatic
   H+ [periplasm] + L-lactate [periplasm] <=> H+ [cytosol] + L-lactate [cytosol]

698. Lactose diffusion extracellular to periplasm
   Lactose [extracellular space] <=> Lactose [periplasm]

699. lactose transport via ABC system (import), periplasmatic
   ATP [cytosol] + H2O [cytosol] + Lactose [periplasm] => ADP [cytosol] + H+ [cytosol] + Lactose [cytosol] + phosphate [cytosol]

700. Lactose transport via proton symport, periplasmatic
   H+ [periplasm] + Lactose [periplasm] <=> H+ [cytosol] + Lactose [cytosol]

701. L-cysteate(1-) diffusion extracellular to periplasm
   L-cysteate(1-) [extracellular space] <=> L-cysteate(1-) [periplasm]

702. L-cysteate transport via ABC system, periplasmatic
   L-cysteate(1-) [periplasm] + ATP [cytosol] + H2O [cytosol] => L-cysteate(1-) [cytosol] + ADP [cytosol] + H+ [cytosol] + phosphate [cytosol]

703. L-leucine diffusion extracellular to periplasm
   L-leucine [extracellular space] <=> L-leucine [periplasm]

704. L-leucine transport via ABC system, periplasmatic
   ATP [cytosol] + H2O [cytosol] + L-leucine [periplasm] => ADP [cytosol] + H+ [cytosol] + L-leucine [cytosol] + phosphate [cytosol]

705. L-leucine reversible transport via proton symport, periplasmatic
   H+ [periplasm] + L-leucine [periplasm] <=> H+ [cytosol] + L-leucine [cytosol]

706. beta-glucuronidase reaction product export Losartan-E3174/ losartan-M6, periplasmatic
   Losartan-E3174/ losartan-M6 [cytosol] => Losartan-E3174/ losartan-M6 [periplasm]

707. Losartan-E3174/ losartan-M6 diffusion extracellular to periplasm
   Losartan-E3174/ losartan-M6 [extracellular space] <=> Losartan-E3174/ losartan-M6 [periplasm]

708. Losartan-N1-glucuronide diffusion extracellular to periplasm
   Losartan-N1-glucuronide [extracellular space] <=> Losartan-N1-glucuronide [periplasm]

709. Glucuronate transport in via proton symport Losartan-N1-glucuronide, periplasmatic
   H+ [periplasm] + Losartan-N1-glucuronide [periplasm] => H+ [cytosol] + Losartan-N1-glucuronide [cytosol]

710. Losartan-M4 (glucuronide derivative) diffusion extracellular to periplasm
   Losartan-M4 (glucuronide derivative) [extracellular space] <=> Losartan-M4 (glucuronide derivative) [periplasm]

711. Glucuronate transport in via proton symport Losartan-M4 (glucuronide derivative), periplasmatic
   H+ [periplasm] + Losartan-M4 (glucuronide derivative) [periplasm] => H+ [cytosol] + Losartan-M4 (glucuronide derivative) [cytosol]

712. Losartan-N2-glucuronide / Losartan-M7 diffusion extracellular to periplasm
   Losartan-N2-glucuronide / Losartan-M7 [extracellular space] <=> Losartan-N2-glucuronide / Losartan-M7 [periplasm]

713. Glucuronate transport in via proton symport Losartan-N2-glucuronide / Losartan-M7, periplasmatic
   H+ [periplasm] + Losartan-N2-glucuronide / Losartan-M7 [periplasm] => H+ [cytosol] + Losartan-N2-glucuronide / Losartan-M7 [cytosol]

714. beta-glucuronidase reaction product export Losartan, periplasmatic
   Losartan [cytosol] => Losartan [periplasm]

715. Losartan diffusion extracellular to periplasm
   Losartan [extracellular space] <=> Losartan [periplasm]

716. Glycodeoxycholic Acid diffusion extracellular to periplasm
   Glycodeoxycholic Acid [extracellular space] <=> Glycodeoxycholic Acid [periplasm]

717. Maltohexaose diffusion extracellular to periplasm
   Maltohexaose [extracellular space] <=> Maltohexaose [periplasm]

718. maltohexaose transport via ABC system, periplasmatic
   ATP [cytosol] + H2O [cytosol] + Maltohexaose [periplasm] => ADP [cytosol] + H+ [cytosol] + Maltohexaose [cytosol] + phosphate [cytosol]

719. maltotriose diffusion extracellular to periplasm
   maltotriose [extracellular space] <=> maltotriose [periplasm]

720. Maltotriose transport via ABC system, periplasmatic, EC 3.6.3
   ATP [cytosol] + H2O [cytosol] + maltotriose [periplasm] => ADP [cytosol] + H+ [cytosol] + maltotriose [cytosol] + phosphate [cytosol]

721. Maltose diffusion extracellular to periplasm
   Maltose [extracellular space] <=> Maltose [periplasm]

722. maltose transport via ABC system, periplasmatic, EC 3.6.3.19
   ATP [cytosol] + H2O [cytosol] + Maltose [periplasm] => ADP [cytosol] + H+ [cytosol] + Maltose [cytosol] + phosphate [cytosol]

723. maltose transport via PEP:Pyr PTS, periplasmatic
   Maltose [periplasm] + Phosphoenolpyruvate [cytosol] => Maltose 6-phosphate [cytosol] + Pyruvate [cytosol]

724. (S)-malate(2-) diffusion extracellular to periplasm
   L-malate [extracellular space] <=> L-malate [periplasm]

725. Malate transport via proton symport (2 H), periplasmatic
   2 H+ [periplasm] + L-malate [periplasm] => 2 H+ [cytosol] + L-malate [cytosol]

726. L-malate reversible transport via proton symport, periplasmatic
   H+ [periplasm] + L-malate [periplasm] <=> H+ [cytosol] + L-malate [cytosol]

727. D-Mannose 6-phosphate diffusion extracellular to periplasm
   D-Mannose 6-phosphate [extracellular space] <=> D-Mannose 6-phosphate [periplasm]

728. Mannose-6-phosphate transport via phosphate antiport, periplasmatic
   D-Mannose 6-phosphate [periplasm] + 2 phosphate [cytosol] => D-Mannose 6-phosphate [cytosol] + 2 phosphate [periplasm]

729. mannotriose (beta-1,4) diffusion extracellular to periplasm
   mannotriose (beta-1,4) [extracellular space] <=> mannotriose (beta-1,4) [periplasm]

730. mannotriose transport via ABC transporter, periplasmatic
   ATP [cytosol] + H2O [cytosol] + mannotriose (beta-1,4) [periplasm] => ADP [cytosol] + H+ [cytosol] + mannotriose (beta-1,4) [cytosol] + phosphate [cytosol]

731. D-Mannose diffusion extracellular to periplasm
   D-Mannose [extracellular space] <=> D-Mannose [periplasm]

732. mannose transport via ABC transporter, periplasmatic
   ATP [cytosol] + H2O [cytosol] + D-Mannose [periplasm] => ADP [cytosol] + H+ [cytosol] + D-Mannose [cytosol] + phosphate [cytosol]

733. D-mannose transport via PEP:Pyr PTS, periplasmatic
   D-Mannose [periplasm] + Phosphoenolpyruvate [cytosol] => D-Mannose 6-phosphate [cytosol] + Pyruvate [cytosol]

734. Midazolam-Glucuronide diffusion extracellular to periplasm
   Midazolam-Glucuronide [extracellular space] <=> Midazolam-Glucuronide [periplasm]

735. Glucuronate transport in via proton symport Midazolam-glucuronide, periplasmatic
   H+ [periplasm] + Midazolam-Glucuronide [periplasm] => H+ [cytosol] + Midazolam-Glucuronide [cytosol]

736. Midazolam Glucuronide diffusion extracellular to periplasm
   Midazolam Glucuronide [extracellular space] <=> Midazolam Glucuronide [periplasm]

737. Glucuronate transport in via proton symport Midazolam Glucuronide, periplasmatic
   H+ [periplasm] + Midazolam Glucuronide [periplasm] => H+ [cytosol] + Midazolam Glucuronide [cytosol]

738. beta-glucuronidase reaction product export Midazolam, periplasmatic
   Midazolam [cytosol] => Midazolam [periplasm]

739. Midazolam diffusion extracellular to periplasm
   Midazolam [extracellular space] <=> Midazolam [periplasm]

740. Melibiose diffusion extracellular to periplasm
   Melibiose [extracellular space] <=> Melibiose [periplasm]

741. Melibiose transport in via symport, reversible, periplasmatic
   H+ [periplasm] + Melibiose [periplasm] <=> H+ [cytosol] + Melibiose [cytosol]

742. methanol diffusion extracellular to periplasm
   methanol [extracellular space] <=> methanol [periplasm]

743. Methanol Diffusion, periplasmatic
   methanol [periplasm] <=> methanol [cytosol]

744. L-methionyl-L-alanine diffusion extracellular to periplasm
   L-methionyl-L-alanine [extracellular space] <=> L-methionyl-L-alanine [periplasm]

745. L-methionyl-L-alanine transport via ABC system, periplasmatic
   ATP [cytosol] + H2O [cytosol] + L-methionyl-L-alanine [periplasm] => ADP [cytosol] + H+ [cytosol] + L-methionyl-L-alanine [cytosol] + phosphate [cytosol]

746. L-methionine-R-sulfoxide diffusion extracellular to periplasm
   L-methionine-R-sulfoxide [extracellular space] <=> L-methionine-R-sulfoxide [periplasm]

747. L-methionine R-oxide transport via ABC system, periplasmatic
   ATP [cytosol] + H2O [cytosol] + L-methionine-R-sulfoxide [periplasm] => ADP [cytosol] + H+ [cytosol] + L-methionine-R-sulfoxide [cytosol] + phosphate [cytosol]

748. L-Methionine Sulfoxide diffusion extracellular to periplasm
   L-Methionine Sulfoxide [extracellular space] <=> L-Methionine Sulfoxide [periplasm]

749. L-methionine S-oxide transport via ABC system, periplasmatic
   ATP [cytosol] + H2O [cytosol] + L-Methionine Sulfoxide [periplasm] => ADP [cytosol] + H+ [cytosol] + L-Methionine Sulfoxide [cytosol] + phosphate [cytosol]

750. D-Methionine diffusion extracellular to periplasm
   D-Methionine [extracellular space] <=> D-Methionine [periplasm]

751. D-methionine transport via ABC system, periplasmatic
   ATP [cytosol] + H2O [cytosol] + D-Methionine [periplasm] => ADP [cytosol] + H+ [cytosol] + D-Methionine [cytosol] + phosphate [cytosol]

752. L-methionine diffusion extracellular to periplasm
   L-methionine [extracellular space] <=> L-methionine [periplasm]

753. L-methionine transport via ABC system, periplasmatic
   ATP [cytosol] + H2O [cytosol] + L-methionine [periplasm] => ADP [cytosol] + H+ [cytosol] + L-methionine [cytosol] + phosphate [cytosol]

754. magnesium diffusion extracellular to periplasm
   magnesium [extracellular space] <=> magnesium [periplasm]

755. magnesium transport via ABC system, periplasmatic
   ATP [cytosol] + H2O [cytosol] + magnesium [periplasm] => ADP [cytosol] + H+ [cytosol] + magnesium [cytosol] + phosphate [cytosol]

756. magnesium transport in/out via permease (no H+), periplasmatic
   magnesium [cytosol] <=> magnesium [periplasm]

757. Misonidazole Glucuronide diffusion extracellular to periplasm
   Misonidazole Glucuronide [extracellular space] <=> Misonidazole Glucuronide [periplasm]

758. Glucuronate transport in via proton symport Misonidazole Glucuronide, periplasmatic
   H+ [periplasm] + Misonidazole Glucuronide [periplasm] => H+ [cytosol] + Misonidazole Glucuronide [cytosol]

759. beta-glucuronidase reaction product export Misonidazole, periplasmatic
   Misonidazole [cytosol] => Misonidazole [periplasm]

760. Misonidazole diffusion extracellular to periplasm
   Misonidazole [extracellular space] <=> Misonidazole [periplasm]

761. Menaquinone Secretion/ Uptake (Menaquinone 8), periplasmatic
   Menaquinone 8 [cytosol] <=> Menaquinone 8 [periplasm]

762. Menaquinone 8 diffusion extracellular to periplasm
   Menaquinone 8 [extracellular space] <=> Menaquinone 8 [periplasm]

763. Mn2+ diffusion extracellular to periplasm
   Mn2+ [extracellular space] <=> Mn2+ [periplasm]

764. manganese transport via ABC system, periplasmatic
   ATP [cytosol] + H2O [cytosol] + Mn2+ [periplasm] => ADP [cytosol] + H+ [cytosol] + Mn2+ [cytosol] + phosphate [cytosol]

765. manganese transport in via proton symport, periplasmatic
   H+ [periplasm] + Mn2+ [periplasm] => H+ [cytosol] + Mn2+ [cytosol]

766. D-Mannitol diffusion extracellular to periplasm
   D-Mannitol [extracellular space] <=> D-Mannitol [periplasm]

767. mannitol transport via PEP:Pyr PTS, periplasmatic
   D-Mannitol [periplasm] + Phosphoenolpyruvate [cytosol] => D-Mannitol 1-phosphate [cytosol] + Pyruvate [cytosol]

768. 3-(n-Morpholino)Propanesulfonic Acid diffusion extracellular to periplasm
   3-(n-Morpholino)Propanesulfonic Acid [extracellular space] <=> 3-(n-Morpholino)Propanesulfonic Acid [periplasm]

769. MOPS transport via ABC system, periplasmatic
   ATP [cytosol] + H2O [cytosol] + 3-(n-Morpholino)Propanesulfonic Acid [periplasm] => ADP [cytosol] + H+ [cytosol] + 3-(n-Morpholino)Propanesulfonic Acid [cytosol] + phosphate [cytosol]

770. Menaquinone 7 secretion, periplasmatic
   Menaquinone 7 [cytosol] => Menaquinone 7 [periplasm]

771. Menaquinone 7 diffusion extracellular to periplasm
   Menaquinone 7 [extracellular space] <=> Menaquinone 7 [periplasm]

772. Morphine 3-Glucuronide diffusion extracellular to periplasm
   Morphine 3-Glucuronide [extracellular space] <=> Morphine 3-Glucuronide [periplasm]

773. Glucuronate transport in via proton symport Morphine 3-Glucuronide, periplasmatic
   H+ [periplasm] + Morphine 3-Glucuronide [periplasm] => H+ [cytosol] + Morphine 3-Glucuronide [cytosol]

774. Morphine 6-Glucuronide diffusion extracellular to periplasm
   Morphine 6-Glucuronide [extracellular space] <=> Morphine 6-Glucuronide [periplasm]

775. Glucuronate transport in via proton symport Morphine 6-Glucuronide, periplasmatic
   H+ [periplasm] + Morphine 6-Glucuronide [periplasm] => H+ [cytosol] + Morphine 6-Glucuronide [cytosol]

776. beta-glucuronidase reaction product export Morphine, periplasmatic
   Morphine [cytosol] => Morphine [periplasm]

777. Morphine diffusion extracellular to periplasm
   Morphine [extracellular space] <=> Morphine [periplasm]

778. methanesulfonate diffusion extracellular to periplasm
   methanesulfonate [extracellular space] <=> methanesulfonate [periplasm]

779. methanesulfonate transport via ABC system (periplasm), periplasmatic
   ATP [cytosol] + H2O [cytosol] + methanesulfonate [periplasm] => ADP [cytosol] + H+ [cytosol] + methanesulfonate [cytosol] + phosphate [cytosol]

780. Transport of Thf, Extracellular , periplasmatic
   5-Methyltetrahydrofolate [cytosol] => 5-Methyltetrahydrofolate [periplasm]

781. Metronidazole Beta-D-Glucuronide diffusion extracellular to periplasm
   Metronidazole Beta-D-Glucuronide [extracellular space] <=> Metronidazole Beta-D-Glucuronide [periplasm]

782. Glucuronate transport in via proton symport Metronidazole Beta-D-Glucuronide, periplasmatic
   H+ [periplasm] + Metronidazole Beta-D-Glucuronide [periplasm] => H+ [cytosol] + Metronidazole Beta-D-Glucuronide [cytosol]

783. beta-glucuronidase reaction product export Metronidazole, periplasmatic
   Metronidazole [cytosol] => Metronidazole [periplasm]

784. Metronidazole diffusion extracellular to periplasm
   Metronidazole [extracellular space] <=> Metronidazole [periplasm]

785. Sodium diffusion extracellular to periplasm
   Sodium [extracellular space] <=> Sodium [periplasm]

786. Nicotinic acid transport by proton symport reversible, periplasmatic
   H+ [cytosol] + Nicotinate [cytosol] <=> H+ [periplasm] + Nicotinate [periplasm]

787. Nicotinate diffusion extracellular to periplasm
   Nicotinate [extracellular space] <=> Nicotinate [periplasm]

788. Sodium Proton Antiporter (H:Na Is 1:1), periplasmatic
   H+ [periplasm] + Sodium [cytosol] <=> H+ [cytosol] + Sodium [periplasm]

789. Nicotinamide transport by proton symport reversible, periplasmatic
   H+ [cytosol] + Nicotinamide [cytosol] <=> H+ [periplasm] + Nicotinamide [periplasm]

790. Nicotinamide diffusion extracellular to periplasm
   Nicotinamide [extracellular space] <=> Nicotinamide [periplasm]

791. Nitrosochloramphenicol diffusion extracellular to periplasm
   Nitrosochloramphenicol [extracellular space] <=> Nitrosochloramphenicol [periplasm]

792. Transport of Ammonium ion, periplasmatic
   Ammonium [periplasm] <=> Ammonium [cytosol]

793. Ammonium diffusion extracellular to periplasm
   Ammonium [extracellular space] <=> Ammonium [periplasm]

794. NMN diffusion extracellular to periplasm
   NMN [extracellular space] <=> NMN [periplasm]

795. NMN permease, periplasmatic
   NMN [periplasm] => NMN [cytosol]

796. Nitrite diffusion extracellular to periplasm
   Nitrite [extracellular space] <=> Nitrite [periplasm]

797. nitrite transport in via proton symport, irreversible, periplasmatic
   H+ [periplasm] + Nitrite [periplasm] => H+ [cytosol] + Nitrite [cytosol]

798. nitrate transport in via nitrite antiport, periplasmatic
   Nitrite [cytosol] + Nitrate [periplasm] => Nitrite [periplasm] + Nitrate [cytosol]

799. Nitrate diffusion extracellular to periplasm
   Nitrate [extracellular space] <=> Nitrate [periplasm]

800. nitrate transport via ABC system, periplasmatic, EC 3.6.3.26
   ATP [cytosol] + H2O [cytosol] + Nitrate [periplasm] => ADP [cytosol] + H+ [cytosol] + Nitrate [cytosol] + phosphate [cytosol]

801. nitrate transport in via proton symport, periplasmatic
   H+ [periplasm] + Nitrate [periplasm] => H+ [cytosol] + Nitrate [cytosol]

802. Nisoldipine (M5) Glucuronide diffusion extracellular to periplasm
   Nisoldipine (M5) Glucuronide [extracellular space] <=> Nisoldipine (M5) Glucuronide [periplasm]

803. Glucuronate transport in via proton symport Nisoldipine (M5) Glucuronide, periplasmatic
   H+ [periplasm] + Nisoldipine (M5) Glucuronide [periplasm] => H+ [cytosol] + Nisoldipine (M5) Glucuronide [cytosol]

804. beta-glucuronidase reaction product export Nisoldipine (M5), periplasmatic
   Nisoldipine (M5) [cytosol] => Nisoldipine (M5) [periplasm]

805. Nisoldipine (M5) diffusion extracellular to periplasm
   Nisoldipine (M5) [extracellular space] <=> Nisoldipine (M5) [periplasm]

806. Norverapamil Glucuronide diffusion extracellular to periplasm
   Norverapamil Glucuronide [extracellular space] <=> Norverapamil Glucuronide [periplasm]

807. Glucuronate transport in via proton symport Norverapamil Glucuronide, periplasmatic
   H+ [periplasm] + Norverapamil Glucuronide [periplasm] => H+ [cytosol] + Norverapamil Glucuronide [cytosol]

808. Norverapamil diffusion extracellular to periplasm
   Norverapamil [extracellular space] <=> Norverapamil [periplasm]

809. Nitrazepam, Benzalin, Neozepam diffusion extracellular to periplasm
   Nitrazepam, Benzalin, Neozepam [extracellular space] <=> Nitrazepam, Benzalin, Neozepam [periplasm]

810. N-Hydroxylated Phenacetin Glucuronide diffusion extracellular to periplasm
   N-Hydroxylated Phenacetin Glucuronide [extracellular space] <=> N-Hydroxylated Phenacetin Glucuronide [periplasm]

811. Glucuronate transport in via proton symport N-Hydroxylated Phenacetin Glucuronide, periplasmatic
   N-Hydroxylated Phenacetin Glucuronide [periplasm] + H+ [periplasm] => N-Hydroxylated Phenacetin Glucuronide [cytosol] + H+ [cytosol]

812. beta-glucuronidase reaction product export N-Hydroxylated Phenacetin, periplasmatic
   N-Hydroxylated Phenacetin [cytosol] => N-Hydroxylated Phenacetin [periplasm]

813. N-Hydroxylated Phenacetin diffusion extracellular to periplasm
   N-Hydroxylated Phenacetin [extracellular space] <=> N-Hydroxylated Phenacetin [periplasm]

814. O2 transport in via diffusion, periplasmatic
   O2 [periplasm] => O2 [cytosol]

815. O2 diffusion extracellular to periplasm
   O2 [extracellular space] <=> O2 [periplasm]

816. octadecanoate (n-C18:0) diffusion extracellular to periplasm
   octadecanoate (n-C18:0) [extracellular space] <=> octadecanoate (n-C18:0) [periplasm]

817. Octadecanoate transport via proton symport, periplasmatic
   H+ [periplasm] + octadecanoate (n-C18:0) [periplasm] => H+ [cytosol] + octadecanoate (n-C18:0) [cytosol]

818. O-Desmethylepigalantamine Glucuronide diffusion extracellular to periplasm
   O-Desmethylepigalantamine Glucuronide [extracellular space] <=> O-Desmethylepigalantamine Glucuronide [periplasm]

819. Glucuronate transport in via proton symport O-Desmethylepigalantamine Glucuronide, periplasmatic
   H+ [periplasm] + O-Desmethylepigalantamine Glucuronide [periplasm] => H+ [cytosol] + O-Desmethylepigalantamine Glucuronide [cytosol]

820. beta-glucuronidase reaction product export O-Desmethylepigalantamine, periplasmatic
   O-Desmethylepigalantamine [cytosol] => O-Desmethylepigalantamine [periplasm]

821. O-Desmethylepigalantamine diffusion extracellular to periplasm
   O-Desmethylepigalantamine [extracellular space] <=> O-Desmethylepigalantamine [periplasm]

822. O-Desmethylgalantamine Glucuronide diffusion extracellular to periplasm
   O-Desmethylgalantamine Glucuronide [extracellular space] <=> O-Desmethylgalantamine Glucuronide [periplasm]

823. Glucuronate transport in via proton symport O-Desmethylgalantamine Glucuronide, periplasmatic
   H+ [periplasm] + O-Desmethylgalantamine Glucuronide [periplasm] => H+ [cytosol] + O-Desmethylgalantamine Glucuronide [cytosol]

824. beta-glucuronidase reaction product export O-Desmethylgalantamine, periplasmatic
   O-Desmethylgalantamine [cytosol] => O-Desmethylgalantamine [periplasm]

825. O-Desmethylgalantamine diffusion extracellular to periplasm
   O-Desmethylgalantamine [extracellular space] <=> O-Desmethylgalantamine [periplasm]

826. Etravarine Monohydroxylated Glucuronide (M7) diffusion extracellular to periplasm
   Etravarine Monohydroxylated Glucuronide (M7) [extracellular space] <=> Etravarine Monohydroxylated Glucuronide (M7) [periplasm]

827. Glucuronate transport in via proton symport Etravarine Monohydroxylated Glucuronide (M7), periplasmatic
   H+ [periplasm] + Etravarine Monohydroxylated Glucuronide (M7) [periplasm] => H+ [cytosol] + Etravarine Monohydroxylated Glucuronide (M7) [cytosol]

828. beta-glucuronidase reaction product export Etravarine Monohydroxylated (M1  M2  M3), periplasmatic
   Etravarine Monohydroxylated (M1, M2, M3) [cytosol] => Etravarine Monohydroxylated (M1, M2, M3) [periplasm]

829. Etravarine Monohydroxylated (M1, M2, M3) diffusion extracellular to periplasm
   Etravarine Monohydroxylated (M1, M2, M3) [extracellular space] <=> Etravarine Monohydroxylated (M1, M2, M3) [periplasm]

830. Phenobarbital O-Glucuronide diffusion extracellular to periplasm
   Phenobarbital O-Glucuronide [extracellular space] <=> Phenobarbital O-Glucuronide [periplasm]

831. Glucuronate transport in via proton symport Phenobarbital O-Glucuronide, periplasmatic
   H+ [periplasm] + Phenobarbital O-Glucuronide [periplasm] => H+ [cytosol] + Phenobarbital O-Glucuronide [cytosol]

832. beta-glucuronidase reaction product export P-Hydroxyphenobarbital, periplasmatic
   P-Hydroxyphenobarbital [cytosol] => P-Hydroxyphenobarbital [periplasm]

833. P-Hydroxyphenobarbital diffusion extracellular to periplasm
   P-Hydroxyphenobarbital [extracellular space] <=> P-Hydroxyphenobarbital [periplasm]

834. Oxalate secretion by diffusion, periplasmatic
   oxalate(2-) [cytosol] => oxalate(2-) [periplasm]

835. oxalate(2-) diffusion extracellular to periplasm
   oxalate(2-) [extracellular space] <=> oxalate(2-) [periplasm]

836. phenylacetate diffusion extracellular to periplasm
   phenylacetate [extracellular space] <=> phenylacetate [periplasm]

837. phenylacetate transport in via proton symporter, periplasmatic
   H+ [periplasm] + phenylacetate [periplasm] <=> H+ [cytosol] + phenylacetate [cytosol]

838. Lead diffusion extracellular to periplasm
   Lead [extracellular space] <=> Lead [periplasm]

839. Lead (Pb+2) ABC transporter, periplasmatic
   ATP [cytosol] + H2O [cytosol] + Lead [cytosol] => ADP [cytosol] + H+ [cytosol] + Lead [periplasm] + phosphate [cytosol]

840. p-Cresol diffusion extracellular to periplasm
   p-Cresol [extracellular space] <=> p-Cresol [periplasm]

841. p-cresol transport via proton symport, periplasmatic
   H+ [periplasm] + p-Cresol [periplasm] <=> H+ [cytosol] + p-Cresol [cytosol]

842. Protoheme diffusion extracellular to periplasm
   Protoheme [extracellular space] <=> Protoheme [periplasm]

843. Heme transport via ABC system, periplasmatic
   ATP [cytosol] + H2O [cytosol] + Protoheme [periplasm] => ADP [cytosol] + H+ [cytosol] + Protoheme [cytosol] + phosphate [cytosol]

844. L-phenylalanine diffusion extracellular to periplasm
   L-phenylalanine [extracellular space] <=> L-phenylalanine [periplasm]

845. L-phenylalanine transport via proton symport, periplasmatic
   H+ [periplasm] + L-phenylalanine [periplasm] => H+ [cytosol] + L-phenylalanine [cytosol]

846. Transport of L-Phenylalanine  via Diffusion, periplasmatic
   L-phenylalanine [periplasm] <=> L-phenylalanine [cytosol]

847. 3-(3-Hydroxyphenyl)Propionate Glucuronide diffusion extracellular to periplasm
   3-(3-Hydroxyphenyl)Propionate Glucuronide [extracellular space] <=> 3-(3-Hydroxyphenyl)Propionate Glucuronide [periplasm]

848. Glucuronate transport in via proton symport 3-(3-Hydroxyphenyl)Propionate Glucuronide, periplasmatic
   H+ [periplasm] + 3-(3-Hydroxyphenyl)Propionate Glucuronide [periplasm] => H+ [cytosol] + 3-(3-Hydroxyphenyl)Propionate Glucuronide [cytosol]

849. beta-glucuronidase reaction product export 3-(3-hydroxyphenyl)propionate, periplasmatic
   p-hydroxyphenylpropionic acid [cytosol] => p-hydroxyphenylpropionic acid [periplasm]

850. p-hydroxyphenylpropionic acid diffusion extracellular to periplasm
   p-hydroxyphenylpropionic acid [extracellular space] <=> p-hydroxyphenylpropionic acid [periplasm]

851. Phenacetin Glucuronide diffusion extracellular to periplasm
   Phenacetin Glucuronide [extracellular space] <=> Phenacetin Glucuronide [periplasm]

852. Glucuronate transport in via proton symport Phenacetin Glucuronide, periplasmatic
   H+ [periplasm] + Phenacetin Glucuronide [periplasm] => H+ [cytosol] + Phenacetin Glucuronide [cytosol]

853. Pimelate diffusion extracellular to periplasm
   Pimelate [extracellular space] <=> Pimelate [periplasm]

854. pimelate transport via diffusion, reversible, periplasmatic
   Pimelate [periplasm] <=> Pimelate [cytosol]

855. phosphate transport via ABC system, periplasmatic
   ATP [cytosol] + H2O [cytosol] + phosphate [periplasm] => ADP [cytosol] + H+ [cytosol] + 2 phosphate [cytosol]

856. PIt6b irreversible, periplasmatic
   H+ [periplasm] + phosphate [periplasm] => H+ [cytosol] + phosphate [cytosol]

857. PIt7ir, periplasmatic
   3 Sodium [periplasm] + phosphate [periplasm] => 3 Sodium [cytosol] + phosphate [cytosol]

858. hydrogenphosphate diffusion extracellular to periplasm
   phosphate [extracellular space] <=> phosphate [periplasm]

859. (R)-Pantothenate diffusion extracellular to periplasm
   (R)-Pantothenate [extracellular space] <=> (R)-Pantothenate [periplasm]

860. Pantothenate sodium symporter, periplasmatic
   Sodium [periplasm] + (R)-Pantothenate [periplasm] => Sodium [cytosol] + (R)-Pantothenate [cytosol]

861. Propionate transport via proton symport reversible, periplasmatic
   H+ [cytosol] + Propionate [cytosol] <=> H+ [periplasm] + Propionate [periplasm]

862. propionate diffusion extracellular to periplasm
   Propionate [extracellular space] <=> Propionate [periplasm]

863. Diphosphate exporter, periplasmatic
   Diphosphate [cytosol] => Diphosphate [periplasm]

864. Diphosphate diffusion extracellular to periplasm
   Diphosphate [extracellular space] <=> Diphosphate [periplasm]

865. Phenylpropanoate diffusion extracellular to periplasm
   Phenylpropanoate [extracellular space] <=> Phenylpropanoate [periplasm]

866. 3-phenylpropionate transport via proton symport, reversible, periplasmatic
   H+ [periplasm] + Phenylpropanoate [periplasm] <=> H+ [cytosol] + Phenylpropanoate [cytosol]

867. Probenecid Acyl Beta-D-Glucuronide diffusion extracellular to periplasm
   Probenecid Acyl Beta-D-Glucuronide [extracellular space] <=> Probenecid Acyl Beta-D-Glucuronide [periplasm]

868. Glucuronate transport in via proton symport Probenecid Acyl Beta-D-Glucuronide, periplasmatic
   H+ [periplasm] + Probenecid Acyl Beta-D-Glucuronide [periplasm] => H+ [cytosol] + Probenecid Acyl Beta-D-Glucuronide [cytosol]

869. beta-glucuronidase reaction product export Probenecid, periplasmatic
   Probenecid [cytosol] => Probenecid [periplasm]

870. Probenecid diffusion extracellular to periplasm
   Probenecid [extracellular space] <=> Probenecid [periplasm]

871. Prontosil Glucuronide diffusion extracellular to periplasm
   Prontosil Glucuronide [extracellular space] <=> Prontosil Glucuronide [periplasm]

872. Glucuronate transport in via proton symport Prontosil Glucuronide, periplasmatic
   H+ [periplasm] + Prontosil Glucuronide [periplasm] => H+ [cytosol] + Prontosil Glucuronide [cytosol]

873. beta-glucuronidase reaction product export Prontosil, periplasmatic
   Prontosil [cytosol] => Prontosil [periplasm]

874. Prontosil diffusion extracellular to periplasm
   Prontosil [extracellular space] <=> Prontosil [periplasm]

875. Propranolol Glucuronide diffusion extracellular to periplasm
   Propranolol Glucuronide [extracellular space] <=> Propranolol Glucuronide [periplasm]

876. Glucuronate transport in via proton symport Propranolol Glucuronide, periplasmatic
   H+ [periplasm] + Propranolol Glucuronide [periplasm] => H+ [cytosol] + Propranolol Glucuronide [cytosol]

877. beta-glucuronidase reaction product export Propranolol, periplasmatic
   Propranolol [cytosol] => Propranolol [periplasm]

878. Propranolol diffusion extracellular to periplasm
   Propranolol [extracellular space] <=> Propranolol [periplasm]

879. L-proline diffusion extracellular to periplasm
   L-proline [extracellular space] <=> L-proline [periplasm]

880. Transport of Proline via Pat4, periplasmatic
   L-proline [periplasm] <=> L-proline [cytosol]

881. L-proline transport via ABC system, periplasmatic
   ATP [cytosol] + H2O [cytosol] + L-proline [periplasm] => ADP [cytosol] + H+ [cytosol] + phosphate [cytosol] + L-proline [cytosol]

882. L proline transport in via proton symport, periplasmatic
   H+ [periplasm] + L-proline [periplasm] => H+ [cytosol] + L-proline [cytosol]

883. Na+/Proline-L Symporter, periplasmatic
   Sodium [periplasm] + L-proline [periplasm] => Sodium [cytosol] + L-proline [cytosol]

884. Paroxetine Mii Glucuronide diffusion extracellular to periplasm
   Paroxetine Mii Glucuronide [extracellular space] <=> Paroxetine Mii Glucuronide [periplasm]

885. Glucuronate transport in via proton symport Paroxetine Mii Glucuronide, periplasmatic
   H+ [periplasm] + Paroxetine Mii Glucuronide [periplasm] => H+ [cytosol] + Paroxetine Mii Glucuronide [cytosol]

886. beta-glucuronidase reaction product export Paroxetine Mii, periplasmatic
   Paroxetine Mii [cytosol] => Paroxetine Mii [periplasm]

887. Paroxetine Mii diffusion extracellular to periplasm
   Paroxetine Mii [extracellular space] <=> Paroxetine Mii [periplasm]

888. Paroxetine Mi Glucuronide diffusion extracellular to periplasm
   Paroxetine Mi Glucuronide [extracellular space] <=> Paroxetine Mi Glucuronide [periplasm]

889. Glucuronate transport in via proton symport Paroxetine Mi Glucuronide, periplasmatic
   H+ [periplasm] + Paroxetine Mi Glucuronide [periplasm] => H+ [cytosol] + Paroxetine Mi Glucuronide [cytosol]

890. beta-glucuronidase reaction product export Paroxetine Mi, periplasmatic
   Paroxetine Mi [cytosol] => Paroxetine Mi [periplasm]

891. Paroxetine Mi diffusion extracellular to periplasm
   Paroxetine Mi [extracellular space] <=> Paroxetine Mi [periplasm]

892. Putrescine diffusion extracellular to periplasm
   Putrescine [extracellular space] <=> Putrescine [periplasm]

893. Putrescine-ABC transport, periplasmatic, EC 3.6.3.31
   ATP [cytosol] + H2O [cytosol] + Putrescine [periplasm] => ADP [cytosol] + H+ [cytosol] + phosphate [cytosol] + Putrescine [cytosol]

894. putrescine excretion (cytosol to extracellular), periplasmatic
   Putrescine [cytosol] => Putrescine [periplasm]

895. pitavastatin-glucuronide diffusion extracellular to periplasm
   pitavastatin-glucuronide [extracellular space] <=> pitavastatin-glucuronide [periplasm]

896. Glucuronate transport in via proton symport pitavastatin-glucuronide, periplasmatic
   H+ [periplasm] + pitavastatin-glucuronide [periplasm] => H+ [cytosol] + pitavastatin-glucuronide [cytosol]

897. beta-glucuronidase reaction product export pitavastatin, periplasmatic
   pitavastatin [cytosol] => pitavastatin [periplasm]

898. pitavastatin diffusion extracellular to periplasm
   pitavastatin [extracellular space] <=> pitavastatin [periplasm]

899. pravastatin glucuronide diffusion extracellular to periplasm
   pravastatin glucuronide [extracellular space] <=> pravastatin glucuronide [periplasm]

900. Glucuronate transport in via proton symport pravastatin glucuronide, periplasmatic
   H+ [periplasm] + pravastatin glucuronide [periplasm] => H+ [cytosol] + pravastatin glucuronide [cytosol]

901. beta-glucuronidase reaction product export pravastatin, periplasmatic
   pravastatin [cytosol] => pravastatin [periplasm]

902. pravastatin diffusion extracellular to periplasm
   pravastatin [extracellular space] <=> pravastatin [periplasm]

903. Pyridoxamine diffusion extracellular to periplasm
   Pyridoxamine [extracellular space] <=> Pyridoxamine [periplasm]

904. Pyridoxamine transport via ECF transporter, periplasmatic
   ATP [cytosol] + H2O [cytosol] + Pyridoxamine [periplasm] => ADP [cytosol] + H+ [cytosol] + phosphate [cytosol] + Pyridoxamine [cytosol]

905. Pyridoxine diffusion extracellular to periplasm
   Pyridoxine [extracellular space] <=> Pyridoxine [periplasm]

906. Pyridoxine transport via ECF transporter, periplasmatic
   ATP [cytosol] + H2O [cytosol] + Pyridoxine [periplasm] => ADP [cytosol] + H+ [cytosol] + phosphate [cytosol] + Pyridoxine [cytosol]

907. Pyridoxal diffusion extracellular to periplasm
   Pyridoxal [extracellular space] <=> Pyridoxal [periplasm]

908. Pyridoxal transport via ECF transporter, periplasmatic
   ATP [cytosol] + H2O [cytosol] + Pyridoxal [periplasm] => ADP [cytosol] + H+ [cytosol] + phosphate [cytosol] + Pyridoxal [cytosol]

909. Lactam N-Glucuronide Of R406 diffusion extracellular to periplasm
   Lactam N-Glucuronide Of R406 [extracellular space] <=> Lactam N-Glucuronide Of R406 [periplasm]

910. Glucuronate transport in via proton symport Lactam N-Glucuronide Of R406, periplasmatic
   H+ [periplasm] + Lactam N-Glucuronide Of R406 [periplasm] => H+ [cytosol] + Lactam N-Glucuronide Of R406 [cytosol]

911. beta-glucuronidase reaction product export R406, periplasmatic
   R406 [cytosol] => R406 [periplasm]

912. R406 diffusion extracellular to periplasm
   R406 [extracellular space] <=> R406 [periplasm]

913. Glucuronide R529 diffusion extracellular to periplasm
   Glucuronide R529 [extracellular space] <=> Glucuronide R529 [periplasm]

914. Glucuronate transport in via proton symport Glucuronide R529, periplasmatic
   H+ [periplasm] + Glucuronide R529 [periplasm] => H+ [cytosol] + Glucuronide R529 [cytosol]

915. beta-glucuronidase reaction product export R529, periplasmatic
   R529 [cytosol] => R529 [periplasm]

916. R529 diffusion extracellular to periplasm
   R529 [extracellular space] <=> R529 [periplasm]

917. R788 (Fostamatinib) diffusion extracellular to periplasm
   R788 (Fostamatinib) [extracellular space] <=> R788 (Fostamatinib) [periplasm]

918. regorafenib-N-?î?Ö-glucuronide diffusion extracellular to periplasm
   regorafenib-N-ß-glucuronide [extracellular space] <=> regorafenib-N-ß-glucuronide [periplasm]

919. Glucuronate transport in via proton symport regorafenib-glucuronide, periplasmatic
   H+ [periplasm] + regorafenib-N-ß-glucuronide [periplasm] => H+ [cytosol] + regorafenib-N-ß-glucuronide [cytosol]

920. beta-glucuronidase reaction product export regorafenib, periplasmatic
   Regorafenib [cytosol] => Regorafenib [periplasm]

921. Regorafenib diffusion extracellular to periplasm
   Regorafenib [extracellular space] <=> Regorafenib [periplasm]

922. Repaglinide Acyl-Beta-D-Glucuronide diffusion extracellular to periplasm
   Repaglinide Acyl-Beta-D-Glucuronide [extracellular space] <=> Repaglinide Acyl-Beta-D-Glucuronide [periplasm]

923. Glucuronate transport in via proton symport Repaglinide Acyl-Beta-D-Glucuronide, periplasmatic
   H+ [periplasm] + Repaglinide Acyl-Beta-D-Glucuronide [periplasm] => H+ [cytosol] + Repaglinide Acyl-Beta-D-Glucuronide [cytosol]

924. beta-glucuronidase reaction product export Repaglinide, periplasmatic
   Repaglinide [cytosol] => Repaglinide [periplasm]

925. Repaglinide diffusion extracellular to periplasm
   Repaglinide [extracellular space] <=> Repaglinide [periplasm]

926. Riboflavin diffusion extracellular to periplasm
   Riboflavin [extracellular space] <=> Riboflavin [periplasm]

927. riboflavin transport in via proton symport reversible, periplasmatic
   H+ [periplasm] + Riboflavin [periplasm] <=> H+ [cytosol] + Riboflavin [cytosol]

928. D-ribose diffusion extracellular to periplasm
   D-ribose [extracellular space] <=> D-ribose [periplasm]

929. D-ribose transport via ABC system, periplasmatic, EC 3.6.3.17
   ATP [cytosol] + H2O [cytosol] + D-ribose [periplasm] => ADP [cytosol] + H+ [cytosol] + phosphate [cytosol] + D-ribose [cytosol]

930. D-ribose transport out via ABC system, periplasmatic
   ATP [cytosol] + H2O [cytosol] + D-ribose [cytosol] => ADP [cytosol] + H+ [cytosol] + phosphate [cytosol] + D-ribose [periplasm]

931. L-Rhamnose diffusion extracellular to periplasm
   L-Rhamnose [extracellular space] <=> L-Rhamnose [periplasm]

932. L-rhamnose transport via proton symport, periplasmatic
   H+ [periplasm] + L-Rhamnose [periplasm] <=> H+ [cytosol] + L-Rhamnose [cytosol]